CoA synthesis in Streptococcus sanguinis SK1058
Subsystem of AGORA2 Streptococcus sanguinis SK1058, a genome-scale metabolic model of Streptococcus sanguinis SK1058, version 2.01. It holds 10 reactions and 13 genes.

1. 2 dehydropantoate formaldehyde lyase 3 methyl 2 oxobutanoate forming
   2-Dehydropantoate <-> 3-methyl-2-oxobutanoate + formaldehyde  (cytosol)
   Genes: HMPREF9395_RS00155 or DQM63_RS00270

2. acyl-carrier protein synthase, EC 2.7.8.7
   apoprotein + CoA -> acyl carrier protein + H+ + adenosine 3,5-bismonophosphate(4-)  (cytosol)
   Genes: HMPREF9395_RS02640 or (WP_004191429.1 or HMPREF9395_RS04905)

3. 2 dehydropantoate 2 reductase, EC 1.1.1.169
   2-Dehydropantoate + H+ + NADPH <-> NADP+ + (R)-Pantoate  (cytosol)
   Genes: HMPREF9395_RS02010 or ilvC

4. Pantothenate Kinase, EC 2.7.1.33
   ATP + (R)-Pantothenate -> D-4-Phosphopantothenate + ADP + H+  (cytosol)
   Genes: 888822.3.1305_7.peg

5. Phosphopantothenate-Cysteine Ligase, EC 6.3.2.-, 6.3.2.5
   D-4-Phosphopantothenate + ATP + L-cysteine -> N-((R)-4-Phosphopantothenoyl)-L-cysteine + AMP + H+ + Diphosphate  (cytosol)
   Genes: HMPREF9395_RS05545

6. Phosphopantothenoylcysteine Decarboxylase, EC 4.1.1.36
   N-((R)-4-Phosphopantothenoyl)-L-cysteine + H+ -> CO2 + Pantetheine 4-phosphate  (cytosol)
   Genes: 888822.3.1156.peg

7. Phosphopantetheine Adenylyltransferase (Ec 2.7.7.3)
   ATP + H+ + Pantetheine 4-phosphate -> Dephospho-CoA + Diphosphate  (cytosol)
   Genes: 888822.3.1689_15.peg

8. Dephospho Coenzyme A Kinase, EC 2.7.1.24
   ATP + Dephospho-CoA -> ADP + CoA + H+  (cytosol)
   Genes: 888822.3.749_12.peg

9. ATP:Pantothenate 4-Phosphotransferase, EC 2.7.1.33
   ATP + pantetheine <-> ADP + H+ + Pantetheine 4-phosphate  (cytosol)
   Genes: 888822.3.1305_7.peg

10. (R)-4-Phosphopantothenate:L-Cysteine Ligase Ec:6.3.2.5
   D-4-Phosphopantothenate + CTP + L-cysteine -> N-((R)-4-Phosphopantothenoyl)-L-cysteine + CMP + H+ + Diphosphate  (cytosol)
   Genes: 888822.3.1157.peg